pyruvate fermentation to butanoate in Roseburia hominis
Subsystem of Generated by homology with MetaCyc database (JunGeng/Microbiota-D3), a genome-scale metabolic model of Roseburia hominis. It holds 5 reactions and 7 genes.

reaction | equation | compartment | EC | gene rule | PMID
butyryl-CoA dehydrogenase;butanoyl-CoA dehydrogenase | butanoyl-CoA + ETF-Oxidized + H+ <=> crotonyl-CoA + ETF-Reduced | system | 1.3.8.1 | WP_014078722.1 or WP_014080046.1 | 13130521, 13319294, 13130522, 7601336
crotonyl-CoA hydratase;(S)-3-hydroxybutanoyl-CoA hydratase;crotonase;(S)-3-hydroxybutanoyl-CoA hydro-lyase (crotonoyl-CoA-forming);3-hydroxybutyryl-CoA dehydratase | (S)-3-hydroxybutanoyl-CoA <=> crotonyl-CoA + H2O | system | 4.2.1.150 | WP_014080496.1 | -
pyruvate synthase;pyruvate:ferredoxin oxidoreductase;pyruvate ferredoxin oxidoreductase;pyruvate-ferredoxin oxidoreductase | CoA + 2 Oxidized-ferredoxins + pyruvate <=> acetyl-CoA + CO2 + H+ + 2 Reduced-ferredoxins | system | 1.2.7.1 | WP_014078284.1 or WP_014079132.1 | -
acetyl-CoA C-acetyltransferase;acetoacetyl-CoA thiolase;acetyl-CoA acetyltransferase;acetoacetyl-CoA beta-ketothiolase | 2 acetyl-CoA <=> acetoacetyl-CoA + CoA | system | 2.3.1.9 | WP_014078720.1 | -
(S)-3-hydroxybutyryl-CoA dehydrogenase;hydroxybutyryl-coA dehydrogenase;(S)-3-hydroxybutanoyl-CoA dehydrogeanse | NAD+ + (S)-3-hydroxybutanoyl-CoA <=> acetoacetyl-CoA + NADH + H+ | system | 1.1.1.35 | WP_014078721.1 | -

Genes: WP_014078720.1, WP_014078722.1, WP_014080046.1, WP_014078284.1, WP_014079132.1, WP_014080496.1, WP_014078721.1